Organism: Homo sapiens
Category: Metabolic

Summary:
A triglyceride (TG, triacylglycerol, TAG, or triacylglyceride) is an ester derived from glycerol and three fatty acids. Triglycerides are the main constituents of body fat in humans and other animals, as well as vegetable fat. They are also present in the blood to enable the bidirectional transference of adipose fat and blood glucose from the liver, and are a major component of human skin oils. (Wikipedia) De novo biosynthesis of triglycerides is also known as the phosphatidic acid pathway, and it is mainly associated with the liver and adipose tissue. All membrane-localized enzymes are coloured dark green in the image. First, dihydroxyacetone phosphate (or glycerone phosphate) from glycolysis is used by the cytosolic enzyme glycerol-3-phosphate dehydrogenase [NAD(+)] to synthesize sn-glycerol 3-phosphate. Second, the mitochondrial outer membrane enzyme glycerol-3-phosphate acyltransferase esterifies an acyl-group to the sn-1 position of sn-glycerol 3-phosphate to form 1-acyl-sn-glycerol 3-phosphate (lysophosphatidic acid or LPA). The next three steps are localized to the endoplasmic reticulum membrane. The enzyme 1-acyl-sn-glycerol-3-phosphate acyltransferase converts LPA into phosphatidic acid (1,2-diacyl-sn-glycerol 3-phosphate) by esterifying an acyl-group to the sn-2 position of the glycerol backbone. Next, magnesium-dependent phosphatidate phosphatase catalyzes the conversion of phosphatidic acid into diacylglycerol. Last, the enzyme diacylglycerol O-acyltransferase synthesizes triacylglycerol from diacylglycerol and a fatty acyl-CoA.

Proteins:
Glycerol-3-phosphate acyltransferase 1, mitochondrial (GPAM, Q9HCL2); Glycerol-3-phosphate dehydrogenase [NAD(+)], cytoplasmic (GPD1, P21695); 1-acyl-sn-glycerol-3-phosphate acyltransferase alpha (AGPAT1, Q99943); Diacylglycerol O-acyltransferase 1 (DGAT1, O75907); Phosphatidate phosphatase LPIN1 (LPIN1, Q14693)

Metabolites:
Anteisoheneicosanoyl-CoA; Coenzyme A; DG(21:0/a-21:0/0:0); Dihydroxyacetone phosphate; Glycerol 3-phosphate; Heneicosanoyl-CoA; Hydrogen Ion; Isoheptadecanoyl-CoA; LPA(21:0/0:0); NAD; NADH; PA(21:0/a-21:0); Phosphate; TG(21:0/a-21:0/i-17:0); Water

Reactions:
1. NADH + Dihydroxyacetone phosphate + Hydrogen Ion => NAD + Glycerol 3-phosphate; catalysed by Glycerol-3-phosphate dehydrogenase [NAD(+)], cytoplasmic (GPD1)
2. Heneicosanoyl-CoA + Glycerol 3-phosphate => Coenzyme A + LPA(21:0/0:0); catalysed by Glycerol-3-phosphate acyltransferase 1, mitochondrial (GPAM)
3. Anteisoheneicosanoyl-CoA + LPA(21:0/0:0) => Coenzyme A + PA(21:0/a-21:0); catalysed by 1-acyl-sn-glycerol-3-phosphate acyltransferase alpha (AGPAT1)
4. PA(21:0/a-21:0) + Water => DG(21:0/a-21:0/0:0) + Phosphate; catalysed by Phosphatidate phosphatase LPIN1 (LPIN1)
5. Isoheptadecanoyl-CoA + DG(21:0/a-21:0/0:0) => Coenzyme A + TG(21:0/a-21:0/i-17:0); catalysed by Diacylglycerol O-acyltransferase 1 (DGAT1)

Linked pathways:
Glycolysis via Dihydroxyacetone phosphate

References:
PMID 18238778, PMID 21873652, PMID 16214399, PMID 8944226, PMID 24549054, PMID 7772607, PMID 14702039, PMID 17974005

Pathway: De Novo Triacylglycerol Biosynthesis TG(21:0/a-21:0/i-17:0) (SMP0035627, PW036529)